Thiamine metabolism in Kingella kingae
Subsystem of KBase model GCF_001458475.1, a genome-scale metabolic model of Kingella kingae. It holds 5 reactions and 2 genes.
The model file names no subsystems; reactions are grouped by the subsystem or pathway that their identifiers have in BiGG, VMH, KEGG or MetaCyc, so a group may be only a fragment of its pathway.

1. ATP:thiamine diphosphotransferase (rxn00440_c0), EC 2.7.6.2
   ATP + Thiamin <-> AMP + TPP + H+  (cytosol)
   Genes: KKKWG1_RS10460
   KEGG R00619

2. 1-Deoxy-D-xylulose-5-phosphate pyruvate-lyase (carboxylating) (rxn03909_c0), EC 2.2.1.7
   Pyruvate + H+ + Glyceraldehyde3-phosphate -> CO2 + 1-deoxy-D-xylulose5-phosphate  (cytosol)
   Genes: KKKWG1_RS10840
   KEGG R05636

3. ATP:4-amino-2-methyl-5-phosphomethylpyrimidine phosphotransferase (rxn03108_c0), EC 2.7.4.7
   ATP + H+ + 4-Amino-5-phosphomethyl-2-methylpyrimidine -> ADP + 4-Amino-2-methyl-5-diphosphomethylpyrimidine  (cytosol)
   KEGG R04509

4. 2-methyl-4-amino-5-hydroxymethylpyrimidine-diphosphate:4-methyl-5-(2-phosphoethyl)-thiazole 2-methyl-4-aminopyridine-5-methenyltransferase (rxn02305_c0), EC 2.5.1.3
   4-Methyl-5--2-phosphoethyl-thiazole + 4-Amino-2-methyl-5-diphosphomethylpyrimidine -> PPi + Thiamine phosphate  (cytosol)
   KEGG R03223

5. ATP:thiamin-phosphate phosphotransferase (rxn00438_c0), EC 2.7.4.16
   ATP + H+ + Thiamine phosphate -> ADP + TPP  (cytosol)
   KEGG R00617

Genes: KKKWG1_RS10460, KKKWG1_RS10840